Pyrimidine metabolism in Saccharomyces cerevisiae S288C
Subsystem of The Consensus Genome-Scale Metabolic Model of Yeast (hongzhonglu/Unified_Yeast_GEMs_Database), a genome-scale metabolic model of Saccharomyces cerevisiae S288C. It holds 64 reactions and 48 genes.

1. ATPase, cytosolic, EC 3.6.1.5, 3.6.3.6
   ATP [cytoplasm] + H2O [cytoplasm] => ADP [cytoplasm] + H+ [extracellular] + phosphate [cytoplasm]
   Genes: (PMP1 [YCR024C-A] and PMP2 [YEL017C-A] and PMA2 [YPL036W]) or YND1 [YER005W]

2. carbamoyl-phosphate synthase (glutamine-hydrolysing), EC 2.1.3.2, 6.3.5.5
   2 ATP + bicarbonate + H2O + L-glutamine => 2 ADP + carbamoyl phosphate + 2 H+ + L-glutamate + phosphate  (cytoplasm)
   Genes: URA2 [YJL130C] and URA2 [YJL130C] and CPA1 [YOR303W]

3. aspartate carbamoyltransferase, EC 2.1.3.2, 6.3.5.5
   carbamoyl phosphate + L-aspartate => H+ + N-carbamoyl-L-aspartate + phosphate  (cytoplasm)
   Genes: URA2 [YJL130C]

4. dihydroorotase, EC 3.5.2.3
   (S)-dihydroorotate + H2O <=> H+ + N-carbamoyl-L-aspartate  (cytoplasm)
   Genes: URA4 [YLR420W]

5. cytosine deaminase, EC 3.5.4.1
   cytosine + H+ + H2O => ammonium + uracil  (cytoplasm)
   Genes: FCY1 [YPR062W]

6. uracil phosphoribosyltransferase, EC 2.4.2.9
   PRPP + uracil => diphosphate + UMP  (cytoplasm)
   Genes: FUR1 [YHR128W]

7. UMP kinase, EC 2.7.4.14
   ATP + UMP => ADP + UDP  (cytoplasm)
   Genes: URA6 [YKL024C]

8. uracil hydro-lyase (adding D-ribose 5-phosphate;pseudouridine-5'-phosphate-forming), EC 4.2.1.70
   uracil + aldehydo-D-ribose 5-phosphate <=> H2O + pseudouridine 5'-phosphate  (cytoplasm)
   Genes: yHMPu5000034594_Starmera_quercuum@Seq_2976 or yHMPu5000034631_Martiniozyma_abiesophila@Seq_5704 or Lachancea_mirantina@Seq_826 or yHMPu5000034594_Starmera_quercuum@Seq_1985 or yHMPu5000034952_Citeromyces_siamensis@Seq_4514 or yHMPu5000034597_Candida_stellimalicola@Seq_2145

9. deoxyuridine:orthophosphate 2-deoxy-D-ribosyltransferase;deoxyuridine:orthophosphate ribosyltransferase, EC 2.4.2.1, 2.4.2.2, 2.4.2.3, 2.4.2.4
   2'-deoxyuridine + phosphate <=> uracil + 2-deoxy-alpha-D-ribose 1-phosphate  (cytoplasm)
   Genes: Wickerhamiella_domercqiae@Seq_2013

10. thymidine:phosphate deoxy-alpha-D-ribosyltransferase, EC 2.4.2.2, 2.4.2.4
   phosphate + thymidine <=> 2-deoxy-alpha-D-ribose 1-phosphate + thymine  (cytoplasm)
   Genes: Wickerhamiella_domercqiae@Seq_2013

11. deoxycytidine deaminase, EC 3.5.4.5
   deoxycytidine + H+ + H2O => 2'-deoxyuridine + ammonium  (cytoplasm)
   Genes: CDD1 [YLR245C]

12. dihydoorotic acid dehydrogenase, EC 1.3.98.1
   (S)-dihydroorotate + fumarate => orotate + succinate  (cytoplasm)
   Genes: URA1 [YKL216W]

13. orotate phosphoribosyltransferase, EC 2.4.2.10
   diphosphate + orotidine 5'-(dihydrogen phosphate) <=> orotate + PRPP  (cytoplasm)
   Genes: URA10 [YMR271C]

14. nucleoside diphosphatase, EC 3.6.1.5
   ADP + H2O => AMP + H+ + phosphate  (cytoplasm)
   Genes: YND1 [YER005W]

15. nucleoside diphosphatase, EC 3.6.1.5
   GDP + H2O => GMP + H+ + phosphate  (cytoplasm)
   Genes: YND1 [YER005W]

16. nucleoside diphosphatase, EC 3.6.1.5
   H2O + UDP => H+ + phosphate + UMP  (cytoplasm)
   Genes: YND1 [YER005W]

17. nucleoside diphosphate kinase, EC 2.7.4.6
   ATP + GDP => ADP + GTP  (cytoplasm)
   Genes: YNK1 [YKL067W]

18. nucleoside diphosphate kinase, EC 2.7.4.6
   ATP + dIDP <=> ADP + dITP  (cytoplasm)
   Genes: YNK1 [YKL067W]

19. nucleoside triphosphatase, EC 3.6.1.5
   GTP + H2O => GDP + H+ + phosphate  (cytoplasm)
   Genes: FUN12 [YAL035W] or DNM1 [YLL001W] or YND1 [YER005W]

20. nucleoside-diphosphate kinase (ATP:UDP), EC 2.7.4.6
   ATP + UDP => ADP + UTP  (cytoplasm)
   Genes: YNK1 [YKL067W]

21. CTP synthase (glutamine), EC 6.3.4.2
   ATP + H2O + L-glutamine + UTP => ADP + CTP + 2 H+ + L-glutamate + phosphate  (cytoplasm)
   Genes: URA7 [YBL039C] or yHMPu5000026142_Citeromyces_matritensis@Seq_3676 or yHMPu5000034675_Blastobotrys_mokoenaii@Seq_5955 or yHMPu5000034623_Pichia_norvegensis@Seq_1248 or yHMPu5000026142_Citeromyces_matritensis@Seq_2037

22. nucleoside triphosphatase, EC 3.6.1.5
   CTP + H2O => CDP + H+ + phosphate  (cytoplasm)
   Genes: YND1 [YER005W]

23. nucleoside diphosphatase, EC 3.6.1.5
   CDP + H2O => CMP + H+ + phosphate  (cytoplasm)
   Genes: YND1 [YER005W]

24. nucleoside diphosphate kinase, EC 2.7.4.6
   ATP + CDP => ADP + CTP  (cytoplasm)
   Genes: YNK1 [YKL067W]

25. ribonucleotide reductase, EC 1.17.4.1
   CDP + TRX1 => dCDP + H2O + TRX1 disulphide  (cytoplasm)
   Genes: RNR1 [YER070W] or RNR4 [YGR180C] or RNR2 [YJL026W]

26. nucleoside diphosphate kinase, EC 2.7.4.6
   ATP + dCDP => ADP + dCTP  (cytoplasm)
   Genes: YNK1 [YKL067W]

27. dCTP deaminase, EC 3.5.4.12
   dCTP + H+ + H2O => ammonium + dUTP  (cytoplasm)
   Genes: DCD1 [YHR144C]

28. dUTP diphosphatase, EC 3.6.1.23
   dUTP + H2O => diphosphate + dUMP + H+  (cytoplasm)
   Genes: HAM1 [YJR069C] or DUT1 [YBR252W]

29. dCMP deaminase, EC 3.5.4.12
   dCMP + H+ + H2O <=> ammonium + dUMP  (cytoplasm)
   Genes: DCD1 [YHR144C]

30. thymidylate synthase, EC 2.1.1.45
   5,10-methylenetetrahydrofolate + dUMP => dihydrofolic acid + dTMP  (cytoplasm)
   Genes: CDC21 [YOR074C]

31. dTMP kinase, EC 2.7.4.9
   ATP + dTMP => ADP + dTDP  (cytoplasm)
   Genes: CDC8 [YJR057W]

32. nucleoside diphosphate kinase, EC 2.7.4.6
   ATP + dTDP => ADP + dTTP  (cytoplasm)
   Genes: YNK1 [YKL067W]

33. uridylate kinase (dUMP), EC 2.7.4.14
   ATP + dUMP => ADP + dUDP  (cytoplasm)
   Genes: URA6 [YKL024C]

34. nucleoside diphosphate kinase, EC 2.7.4.6
   ATP + dUDP <=> ADP + dUTP  (cytoplasm)
   Genes: YNK1 [YKL067W]

35. dCTP nucleotidohydrolase;deoxycytidine 5'-triphosphate diphosphohydrolase, EC 3.6.1.12, 3.6.1.65, 3.6.1.9
   dCTP + H2O => dCMP + diphosphate + H+  (cytoplasm)
   Genes: Fusarium_graminearum@Seq_7687

36. dCDP nucleotidohydrolase, EC 3.6.1.12, 3.6.1.6
   dCDP + H2O => dCMP + H+ + phosphate  (cytoplasm)
   Genes: Fusarium_graminearum@Seq_7687

37. CTP synthase (NH3), EC 6.3.4.2
   ammonium + ATP + UTP => ADP + CTP + 2 H+ + phosphate  (cytoplasm)
   Genes: URA7 [YBL039C] or yHMPu5000026142_Citeromyces_matritensis@Seq_3676 or yHMPu5000034675_Blastobotrys_mokoenaii@Seq_5955 or yHMPu5000034623_Pichia_norvegensis@Seq_1248 or yHMPu5000026142_Citeromyces_matritensis@Seq_2037

38. nucleoside triphosphatase, EC 3.6.1.5
   H2O + UTP => H+ + phosphate + UDP  (cytoplasm)
   Genes: YND1 [YER005W]

39. orotidine-5'-phosphate decarboxylase, EC 4.1.1.23
   H+ + orotidine 5'-(dihydrogen phosphate) => CO2 + UMP  (cytoplasm)
   Genes: URA3 [YEL021W]

40. purine-nucleoside phosphorylase, EC 2.4.2.1, 2.4.2.28, 3.2.2.3
   nicotinamide ribose + phosphate => alpha-D-ribose 1-phosphate(2-) + H+ + nicotinamide  (cytoplasm)
   Genes: URH1 [YDR400W] and MEU1 [YLR017W] and PNP1 [YLR209C]

41. guanosine phosphorylase, EC 2.4.2.1
   guanosine + phosphate <=> alpha-D-ribose 1-phosphate(2-) + guanine  (cytoplasm)
   Genes: PNP1 [YLR209C]

42. inosine phosphorylase, EC 2.4.2.1
   inosine + phosphate <=> alpha-D-ribose 1-phosphate(2-) + hypoxanthine  (cytoplasm)
   Genes: PNP1 [YLR209C]

43. cytidine:orthophosphate alpha-D-ribosyltransferase, EC 2.4.2.2
   alpha-D-ribose 1-phosphate(2-) + cytosine => cytidine + phosphate  (cytoplasm)
   Genes: Wickerhamiella_domercqiae@Seq_2013

44. cytidine deaminase, EC 3.5.4.5
   cytidine + H+ + H2O => ammonium + uridine  (cytoplasm)
   Genes: CDD1 [YLR245C]

45. uridine kinase (ATP:uridine), EC 2.7.1.48
   ATP + uridine => ADP + H+ + UMP  (cytoplasm)
   Genes: DAS2 [YDR020C] or URK1 [YNR012W]

46. uridine kinase (GTP:uridine), EC 2.7.1.48
   GTP + uridine => GDP + H+ + UMP  (cytoplasm)
   Genes: DAS2 [YDR020C] or URK1 [YNR012W]

47. uridine hydrolase, EC 3.2.2.3
   H2O + uridine => D-ribose + uracil  (cytoplasm)
   Genes: URH1 [YDR400W]

48. cytidine kinase (GTP), EC 2.7.1.48
   cytidine + GTP => CMP + GDP + H+  (cytoplasm)
   Genes: URK1 [YNR012W]

49. guanosine phosphorylase, EC 2.4.2.1
   guanosine + phosphate <=> alpha-D-ribose 1-phosphate(2-) + guanine  (mitochondrion)
   Genes: PNP1 [YLR209C]

50. ribonucleotide reductase, EC 1.17.4.1
   ADP + TRX1 => dADP + H2O + TRX1 disulphide  (cytoplasm)
   Genes: RNR1 [YER070W] or RNR4 [YGR180C] or RNR2 [YJL026W]

51. nucleoside diphosphate kinase, EC 2.7.4.6
   ATP + dADP => ADP + dATP  (cytoplasm)
   Genes: YNK1 [YKL067W]

52. ribonucleotide reductase, EC 1.17.4.1
   ADP + TRX1 => dADP + H2O + TRX1 disulphide  (nucleus)
   Genes: RNR1 [YER070W] or RNR4 [YGR180C] or RNR2 [YJL026W]

53. ribonucleotide reductase, EC 1.17.4.1
   CDP + TRX1 => dCDP + H2O + TRX1 disulphide  (nucleus)
   Genes: RNR1 [YER070W] or RNR4 [YGR180C] or RNR2 [YJL026W]

54. ribonucleotide reductase, EC 1.17.4.1
   GDP + TRX1 => dGDP + H2O + TRX1 disulphide  (cytoplasm)
   Genes: RNR1 [YER070W] or RNR4 [YGR180C] or RNR2 [YJL026W]

55. nucleoside diphosphate kinase, EC 2.7.4.6
   ATP + dGDP => ADP + dGTP  (cytoplasm)
   Genes: YNK1 [YKL067W]

56. ribonucleotide reductase, EC 1.17.4.1
   GDP + TRX1 => dGDP + H2O + TRX1 disulphide  (nucleus)
   Genes: RNR1 [YER070W] or RNR4 [YGR180C] or RNR2 [YJL026W]

57. UMP kinase, EC 2.7.4.14
   ATP + UMP => ADP + UDP  (nucleus)
   Genes: URA6 [YKL024C]

58. uridylate kinase (dUMP), EC 2.7.4.14
   ATP + dUMP => ADP + dUDP  (nucleus)
   Genes: URA6 [YKL024C]

59. 3-hydroxypropionate:DP+ oxidoreductase, EC 1.1.1.-, 1.1.1.298
   H+ + NADPH + 3-oxopropanoate => NADP(+) + 3-hydroxypropanoate  (cytoplasm)
   Genes: yHMPu5000034902_Ogataea_minuta@Seq_2420 or yHMPu5000035274_Wickerhamomyces_alni@Seq_1038 or Wickerhamiella_domercqiae@Seq_1860

60. L-allo-threonine dehydrogenase, EC 1.1.1.381
   L-allothreonine + NADP(+) <=> H+ + L-2-amino-3-oxobutanoate + NADPH  (cytoplasm)
   Genes: ORA1 [YMR226C] or yHMPu5000034902_Ogataea_minuta@Seq_2420 or yHMPu5000035274_Wickerhamomyces_alni@Seq_1038 or Wickerhamiella_domercqiae@Seq_1860

61. L-serine dehydrogenase, EC 1.1.1.381
   L-serine + NADP(+) => H+ + L-alpha-formylglycine + NADPH  (cytoplasm)
   Genes: ORA1 [YMR226C] or yHMPu5000034902_Ogataea_minuta@Seq_2420 or yHMPu5000035274_Wickerhamomyces_alni@Seq_1038 or Wickerhamiella_domercqiae@Seq_1860

62. nucleoside diphosphatase, EC 3.6.1.5
   H2O + IDP => H+ + IMP + phosphate  (cytoplasm)
   Genes: YND1 [YER005W]

63. nucleoside diphosphate kinase, EC 2.7.4.6
   ATP + IDP => ADP + ITP  (cytoplasm)
   Genes: YNK1 [YKL067W]

64. nucleoside triphosphatase, EC 3.6.1.5
   H2O + ITP => H+ + IDP + phosphate  (cytoplasm)
   Genes: YND1 [YER005W] or Fusarium_graminearum@Seq_2932